SRR9220738.asm1 (Gibbons-Lab/2021_microbiome_course_data): Citric Acid Cycle
Organism: an organism or community that the file does not name
12 reactions and 14 genes.
The model file names no subsystems; reactions are grouped by the subsystem or pathway that their identifiers have in BiGG, VMH, KEGG or MetaCyc, so a group may be only a fragment of its pathway.

- Flavin adenine dinucleotide reduced + Fumarate => Flavin adenine dinucleotide oxidized + Succinate in the cytosol. FRD (EC 1.3.5.1), encoded by k141_35_141 or (k141_35_140 and k141_35_141).
- ATP + Coenzyme A + Succinate <=> ADP + Phosphate + Succinyl-CoA in the cytosol. Succinyl-CoA synthetase (ADP-forming) (EC 6.2.1.5), encoded by k141_35_448 and k141_35_449.
- Fumarate + Menaquinol 8 => Menaquinone 8 + Succinate in the cytosol. Fumarate reductase, encoded by k141_35_141 or (k141_35_140 and k141_35_141).
- 2-Demethylmenaquinol 8 + Fumarate => 2-Demethylmenaquinone 8 + Succinate in the cytosol. Fumarate reductase (EC 1.3.99.1), encoded by k141_35_141 or (k141_35_140 and k141_35_141).
- L-Malate + Nicotinamide adenine dinucleotide <=> H+ + Nicotinamide adenine dinucleotide - reduced + Oxaloacetate in the cytosol. Malate dehydrogenase (EC 1.1.1.299, 1.1.1.37), encoded by k141_15_44 or k141_33_33.
- Acetyl-CoA + H2O + Oxaloacetate => Citrate + Coenzyme A + H+ in the cytosol. Citrate synthase (EC 2.3.3.1, 2.3.3.16, 2.3.3.3), encoded by k141_7_18.
- Citrate <=> Isocitrate in the cytosol. Aconitate hydratase (EC 4.2.1.3), encoded by k141_29_121 or k141_33_95 or (k141_29_120 and k141_29_121).
- Cis-Aconitate + H2O <=> Isocitrate in the cytosol. Aconitase (half-reaction B, Isocitrate hydro-lyase) (EC 4.2.1.3), encoded by k141_29_121 or k141_33_95.
- Isocitrate + Nicotinamide adenine dinucleotide phosphate <=> 2-Oxoglutarate + CO2 + Nicotinamide adenine dinucleotide phosphate - reduced in the cytosol. Isocitrate dehydrogenase (NADP) (EC 1.1.1.42), encoded by k141_35_359 or k141_4_50.
- 2-Oxoglutarate + Coenzyme A + Nicotinamide adenine dinucleotide => CO2 + Nicotinamide adenine dinucleotide - reduced + Succinyl-CoA in the cytosol. 2-Oxogluterate dehydrogenase (EC 1.2.1.52, 1.2.4.2, 1.8.1.4, 2.3.1.61), encoded by k141_33_193.
- Citrate <=> Cis-Aconitate + H2O in the cytosol. Aconitase (half-reaction A, Citrate hydro-lyase) (EC 4.2.1.3), encoded by k141_29_121 or k141_33_95.
- Flavin adenine dinucleotide reduced + Fumarate => Flavin adenine dinucleotide oxidized + Succinate in the cytosol. Succinate dehydrogenase (EC 1.3.5.1), encoded by k141_35_141 or k141_4_55 or (k141_35_140 and k141_35_141).